One subsystem of TRUNC_070 (petemeng/metagenomics-best-practices), a genome-scale metabolic model of an organism or community that the file does not name: 48 reactions and 3 genes.

1. Succinyl-CoA:acetyl-CoA C-acyltransferase, EC 2.3.1.16, 2.3.1.9
   CoA + 3-Oxoadipyl-CoA => Acetyl-CoA + Succinyl-CoA  (cytosol)
   Genes: TRUNC_070__k141_18579_16 or TRUNC_070__k141_56029_11

2. Acetyl-CoA:acetyl-CoA C-acetyltransferase, EC 2.3.1.16, 2.3.1.9
   2 Acetyl-CoA <=> CoA + Acetoacetyl-CoA  (cytosol)
   Genes: TRUNC_070__k141_18579_16 or TRUNC_070__k141_56029_11

3. (S)-3-Hydroxybutanoyl-CoA:NAD+ oxidoreductase, EC 1.1.1.35
   NAD + (S)-3-Hydroxybutyryl-CoA <=> H+ + NADH + Acetoacetyl-CoA  (cytosol)
   Genes: TRUNC_070__k141_18579_15

4. (R)-3-Hydroxybutanoyl-CoA:NADP+ oxidoreductase, EC 1.1.1.36
   H+ + NADPH + Acetoacetyl-CoA => NADP + (R)-3-Hydroxybutanoyl-CoA  (cytosol)
   Genes: TRUNC_070__k141_18579_15

5. (S)-3-Hydroxybutanoyl-CoA:NADP+ oxidoreductase, EC 1.1.1.36
   2 H+ + NADPH + Acetoacetyl-CoA => NADP + 3-Hydroxybutanoyl-CoA  (cytosol)
   Genes: TRUNC_070__k141_18579_15

6. 3_Hydroxybutyryl_CoA_reductase, EC 1.1.1.36
   NAD + M_3_Hydroxybutyryl_CoA <=> 2 H+ + NADH + Acetoacetyl-CoA  (cytosol)
   Genes: TRUNC_070__k141_18579_15

7. acetyl-CoA:propanoyl-CoA 2-C-acetyltransferase, EC 2.3.1.16, 2.3.1.9
   Acetyl-CoA + Propionyl-CoA <=> CoA + 2-Methylacetoacetyl-CoA  (cytosol)
   Genes: TRUNC_070__k141_18579_16 or TRUNC_070__k141_56029_11

8. butanoyl-CoA:acetyl-CoA C-butanoyltransferase, EC 2.3.1.16, 2.3.1.9
   Acetyl-CoA + Butyryl-CoA <=> CoA + 3-Oxohexanoyl-CoA  (cytosol)
   Genes: TRUNC_070__k141_18579_16 or TRUNC_070__k141_56029_11

9. (S)-Hydroxyhexanoyl-CoA:NAD+ oxidoreductase, EC 1.1.1.35
   NAD + (S)-Hydroxyhexanoyl-CoA <=> H+ + NADH + 3-Oxohexanoyl-CoA  (cytosol)
   Genes: TRUNC_070__k141_18579_15

10. (3R)-3-Hydroxyacyl-CoA:NADP+ oxidoreductase, EC 1.1.1.36
   H+ + NADPH + 3-Oxohexanoyl-CoA <=> NADP + (R)-Hydroxyhexanoyl-CoA  (cytosol)
   Genes: TRUNC_070__k141_18579_15

11. Octanoyl-CoA:acetyl-CoA C-acyltransferase, EC 2.3.1.16, 2.3.1.9
   Acetyl-CoA + Octanoyl-CoA <=> CoA + 3-Oxodecanoyl-CoA  (cytosol)
   Genes: TRUNC_070__k141_18579_16 or TRUNC_070__k141_56029_11

12. (S)-Hydroxydecanoyl-CoA:NAD+ oxidoreductase, EC 1.1.1.35
   NAD + (S)-Hydroxydecanoyl-CoA <=> H+ + NADH + 3-Oxodecanoyl-CoA  (cytosol)
   Genes: TRUNC_070__k141_18579_15

13. (3R)-3-Hydroxyacyl-CoA:NADP+ oxidoreductase, EC 1.1.1.36
   H+ + NADPH + 3-Oxodecanoyl-CoA <=> NADP + (R)-Hydroxydecanoyl-CoA  (cytosol)
   Genes: TRUNC_070__k141_18579_15

14. myristoyl-CoA:acetylCoA C-myristoyltransferase, EC 2.3.1.16, 2.3.1.9
   Acetyl-CoA + Myristoyl-CoA <=> CoA + 3-Oxopalmitoyl-CoA  (cytosol)
   Genes: TRUNC_070__k141_18579_16 or TRUNC_070__k141_56029_11

15. (S)-3-Hydroxyhexadecanoyl-CoA:NAD+ oxidoreductase, EC 1.1.1.35
   NAD + (S)-3-Hydroxyhexadecanoyl-CoA <=> H+ + NADH + 3-Oxopalmitoyl-CoA  (cytosol)
   Genes: TRUNC_070__k141_18579_15

16. Decanoyl-CoA:acetyl-CoA C-acyltransferase, EC 2.3.1.16, 2.3.1.9
   Acetyl-CoA + Decanoyl-CoA <=> CoA + 3-Oxododecanoyl-CoA  (cytosol)
   Genes: TRUNC_070__k141_18579_16 or TRUNC_070__k141_56029_11

17. (S)-3-Hydroxydodecanoyl-CoA:NAD+ oxidoreductase, EC 1.1.1.35
   NAD + (S)-3-Hydroxydodecanoyl-CoA <=> H+ + NADH + 3-Oxododecanoyl-CoA  (cytosol)
   Genes: TRUNC_070__k141_18579_15

18. (R)-Hydroxyacyl-CoA:NADP oxidoreductase, EC 1.1.1.36
   H+ + NADPH + 3-Oxododecanoyl-CoA <=> NADP + (R)-3-Hydroxydodecanoyl-CoA  (cytosol)
   Genes: TRUNC_070__k141_18579_15

19. Hexanoyl-CoA:acetyl-CoA C-acyltransferase, EC 2.3.1.16, 2.3.1.9
   Acetyl-CoA + Hexanoyl-CoA <=> CoA + 3-Oxooctanoyl-CoA  (cytosol)
   Genes: TRUNC_070__k141_18579_16 or TRUNC_070__k141_56029_11

20. (S)-Hydroxyoctanoyl-CoA:NAD+ oxidoreductase, EC 1.1.1.35
   NAD + (S)-Hydroxyoctanoyl-CoA <=> H+ + NADH + 3-Oxooctanoyl-CoA  (cytosol)
   Genes: TRUNC_070__k141_18579_15

21. (3R)-3-Hydroxyacyl-CoA:NADP+ oxidoreductase, EC 1.1.1.36
   H+ + NADPH + 3-Oxooctanoyl-CoA <=> NADP + (R)-Hydroxyoctanoyl-CoA  (cytosol)
   Genes: TRUNC_070__k141_18579_15

22. rxn03796, EC 2.3.1.16, 2.3.1.9
   CoA + Benzoyl acetyl-CoA <=> H+ + Acetyl-CoA + Benzoyl-CoA  (cytosol)
   Genes: TRUNC_070__k141_18579_16 or TRUNC_070__k141_56029_11

23. Acyl-CoA:acetyl-CoA C-acyltransferase, EC 2.3.1.16, 2.3.1.9
   Acetyl-CoA + Acyl-CoA <=> CoA + 3-Oxoacyl-CoA  (cytosol)
   Genes: TRUNC_070__k141_18579_16 or TRUNC_070__k141_56029_11

24. (3S)-3-Hydroxyacyl-CoA:NAD+ oxidoreductase, EC 1.1.1.35
   NAD + (S)-3-Hydroxyacyl-CoA <=> H+ + NADH + 3-Oxoacyl-CoA  (cytosol)
   Genes: TRUNC_070__k141_18579_15

25. (3R)-3-Hydroxyacyl-CoA:NADP+ oxidoreductase, EC 1.1.1.36
   NADP + (R)-3-Hydroxyacyl-CoA <=> H+ + NADPH + 3-Oxoacyl-CoA  (cytosol)
   Genes: TRUNC_070__k141_18579_15

26. Lauroyl-CoA:acetyl-CoA C-acyltransferase, EC 2.3.1.16, 2.3.1.9
   Acetyl-CoA + Lauroyl-CoA <=> CoA + 3-Oxotetradecanoyl-CoA  (cytosol)
   Genes: TRUNC_070__k141_18579_16 or TRUNC_070__k141_56029_11

27. (S)-3-Hydroxytetradecanoyl-CoA:NAD+ oxidoreductase, EC 1.1.1.35
   H+ + NADH + 3-Oxotetradecanoyl-CoA => NAD + (S)-3-Hydroxytetradecanoyl-CoA  (cytosol)
   Genes: TRUNC_070__k141_18579_15

28. (3R)-3-Hydroxyacyl-CoA:NADP+ oxidoreductase, EC 1.1.1.36
   H+ + NADPH + 3-Oxotetradecanoyl-CoA <=> NADP + (R)-3-hydroxytetradecanoyl-coa  (cytosol)
   Genes: TRUNC_070__k141_18579_15

29. rxn07681, EC 2.3.1.16, 2.3.1.9
   Acetyl-CoA + OPC6-CoA <=> CoA + 3-Oxo-OPC8-CoA  (cytosol)
   Genes: TRUNC_070__k141_18579_16 or TRUNC_070__k141_56029_11

30. rxn07680, EC 1.1.1.35
   NAD + 3-Hydroxy-OPC8-CoA <=> H+ + NADH + 3-Oxo-OPC8-CoA  (cytosol)
   Genes: TRUNC_070__k141_18579_15

31. rxn07685, EC 2.3.1.16, 2.3.1.9
   Acetyl-CoA + OPC4-CoA <=> CoA + 3-Oxo-OPC6-CoA  (cytosol)
   Genes: TRUNC_070__k141_18579_16 or TRUNC_070__k141_56029_11

32. rxn07684, EC 1.1.1.35
   NAD + 3-Hydroxy-OPC6-CoA <=> H+ + NADH + 3-Oxo-OPC6-CoA  (cytosol)
   Genes: TRUNC_070__k141_18579_15

33. rxn07689, EC 2.3.1.16, 2.3.1.9
   Acetyl-CoA + (+)-7-Isojasmonic acid CoA <=> CoA + 3-Oxo-OPC4-CoA  (cytosol)
   Genes: TRUNC_070__k141_18579_16 or TRUNC_070__k141_56029_11

34. rxn07688, EC 1.1.1.35
   NAD + 3-Hydroxy-OPC4-CoA <=> H+ + NADH + 3-Oxo-OPC4-CoA  (cytosol)
   Genes: TRUNC_070__k141_18579_15

35. rxn07727, EC 2.3.1.16, 2.3.1.9
   Acetyl-CoA + (4Z,7Z,10Z,13Z,16Z,19Z)-Docosahexaenoyl-CoA <=> CoA + (6Z,9Z,12Z,15Z,18Z,21Z)-3-Oxotetracosahexa-6,9,12,15,18,21-enoyl-CoA  (cytosol)
   Genes: TRUNC_070__k141_18579_16 or TRUNC_070__k141_56029_11

36. rxn07743, EC 2.3.1.16, 2.3.1.9
   Acetyl-CoA + (4Z,7Z,10Z,13Z,16Z)-Docosapentaenoyl-CoA <=> CoA + (6Z,9Z,12Z,15Z,18Z)-3-Oxotetracosapenta-6,9,12,15,18-enoyl-CoA  (cytosol)
   Genes: TRUNC_070__k141_18579_16 or TRUNC_070__k141_56029_11

37. 7-methyl-3-oxo-6-octenoyl-CoA:acetyl-CoA C-acyltransferase, EC 2.3.1.16, 2.3.1.9
   CoA + 7-Methyl-3-oxo-6-octenoyl-CoA <=> Acetyl-CoA + 5-Methylhex-4-enoyl-CoA  (cytosol)
   Genes: TRUNC_070__k141_18579_16 or TRUNC_070__k141_56029_11

38. 3-methylcrotonyl-CoA:acetyl-CoA C-acyltransferase, EC 2.3.1.16, 2.3.1.9
   CoA + 5-Methyl-3-oxo-4-hexenoyl-CoA <=> H+ + Acetyl-CoA + Dimethylacryloyl-CoA  (cytosol)
   Genes: TRUNC_070__k141_18579_16 or TRUNC_070__k141_56029_11

39. 3alpha,7alpha,24-trihydroxy-5beta-cholestanoyl-CoA:NAD+ oxidoreductase, EC 1.1.1.35
   NAD + 3alpha,7alpha,24-Trihydroxy-5beta-cholestanoyl-CoA <=> H+ + NADH + 3alpha,7alpha-Dihydroxy-5beta-24-oxocholestanoyl-CoA  (cytosol)
   Genes: TRUNC_070__k141_18579_15

40. acetyl-CoA C-acyltransferase, putative / 3-ketoacyl-CoA thiolase, putative, EC 2.3.1.16, 2.3.1.9
   CoA + 3alpha,7alpha-Dihydroxy-5beta-24-oxocholestanoyl-CoA => Propionyl-CoA + Chenodeoxyglycocholoyl-CoA  (cytosol)
   Genes: TRUNC_070__k141_18579_16 or TRUNC_070__k141_56029_11

41. 3alpha,7alpha,12alpha,24-tetrahydroxy-5beta-cholestanoyl-CoA:NAD+ oxidoreductase, EC 1.1.1.35
   NAD + 3alpha,7alpha,12alpha,24-Tetrahydroxy-5beta-cholestanoyl-CoA <=> H+ + NADH + 3alpha,7alpha,12alpha-Trihydroxy-5beta-24-oxocholestanoyl-CoA  (cytosol)
   Genes: TRUNC_070__k141_18579_15

42. 3alpha,7alpha,12alpha,24-tetrahydroxy-5beta-cholestanoyl-CoA:NAD+ oxidoreductase, EC 1.1.1.35
   NAD + (24R,25R)-3alpha,7alpha,12alpha,24-Tetrahydroxy-5beta-cholestan-26- oyl-CoA <=> H+ + NADH + 3alpha,7alpha,12alpha-Trihydroxy-5beta-24-oxocholestanoyl-CoA  (cytosol)
   Genes: TRUNC_070__k141_18579_15

43. (3S)-3-Hydroxyacyl-CoA:NAD+ oxidoreductase, EC 1.1.1.35
   NAD + (Hydroxymethylphenyl)succinyl-CoA <=> H+ + NADH + Benzoylsuccinyl-CoA  (cytosol)
   Genes: TRUNC_070__k141_18579_15

44. (S)-3-hydroxyacyl-CoA:NAD+ oxidoreductase, EC 1.1.1.35
   H+ + NADH + 3-Oxoadipyl-CoA => NAD + (3S)-3-Hydroxyadipyl-CoA  (cytosol)
   Genes: TRUNC_070__k141_18579_15

45. 3-hydroxy-5-methylhex-4-enoyl-CoA:NAD+ oxidoreductase, EC 1.1.1.35
   NAD + 3-Hydroxy-5-methylhex-4-enoyl-CoA <=> H+ + NADH + 5-Methyl-3-oxo-4-hexenoyl-CoA  (cytosol)
   Genes: TRUNC_070__k141_18579_15

46. 3-hydroxyacyl-CoA dehydrogenase (3-oxooctadecanoyl-CoA), EC 1.1.1.35
   NAD + (S)-3-Hydroxyoctadecanoyl-CoA => H+ + NADH + 3-Oxostearoyl-CoA  (cytosol)
   Genes: TRUNC_070__k141_18579_15

47. 3-ketoacyl-CoA thiolase, EC 2.3.1.16, 2.3.1.9
   CoA + 3-Oxostearoyl-CoA => H+ + Acetyl-CoA + Palmitoyl-CoA  (cytosol)
   Genes: TRUNC_070__k141_18579_16 or TRUNC_070__k141_56029_11

48. 3-Hydroxy-2-methylpropanoate:NAD+ oxidoreductase, EC 1.1.1.35
   NAD + (2R)-3-hydroxy-2-methylpropanoate <=> H+ + NADH + (2S)-2-methyl-3-oxopropanoate  (cytosol)
   Genes: TRUNC_070__k141_18579_15

Genes: TRUNC_070__k141_18579_16, TRUNC_070__k141_56029_11, TRUNC_070__k141_18579_15

Subsystem: (R)- and (S)-3-hydroxybutanoate biosynthesis (engineered)